Cysteine and methionine metabolism in Mycoplasma pneumoniae M129-B7
Subsystem of Path2Models BMID000000142120, a genome-scale metabolic model of Mycoplasma pneumoniae M129-B7. It holds 2 reactions and 1 gene.
The model assigns no subsystems; reactions are grouped by the KEGG pathway of their KEGG reaction, so a group may be only a fragment of its pathway. Arrows are two-way because the pipeline did not curate directions.

reaction | equation | compartment | EC | gene rule | PMID
ATP:L-methionine S-adenosyltransferase | H2O + ATP + L-methionine zwitterion <=> diphosphate(3-) + S-adenosyl-L-methionine + phosphate | intracellular | 2.5.1.6 | MetaCyc_GJ6Z_62_MONOMER | -
5-Methyltetrahydrofolate:L-homocysteine S-methyltransferase | L-methionine zwitterion + (6S)-5,6,7,8-tetrahydrofolate <=> homocysteine zwitterion + 5-methyltetrahydrofolate(2-) | intracellular | 2.1.1.13, 2.1.1.14 | - | -